Transport, Inner Membrane in an organism or community that the file does not name (part 2 of 3)
Subsystem of SRR9220076.asm1 (Gibbons-Lab/2021_microbiome_course_data), a genome-scale metabolic model of an organism or community that the file does not name. It holds 410 reactions and 336 genes.
The model file names no subsystems; reactions are grouped by the subsystem or pathway that their identifiers have in BiGG, VMH, KEGG or MetaCyc, so a group may be only a fragment of its pathway.

reaction | equation | compartment | EC | gene rule | PMID
GLCNt2rpp: D-gluconate transport via proton symport, reversible (periplasm) | D-Gluconate [periplasm] + H+ [periplasm] => D-Gluconate [cytosol] + H+ [cytosol] | several | - | k141_167_9 or k141_19_6 or k141_21_8 or k141_26_13 | -
GLCRt2rpp: D-glucarate transport via proton symport, reversible (periplasm) | D-Glucarate [periplasm] + H+ [periplasm] => D-Glucarate [cytosol] + H+ [cytosol] | several | - | k141_106_27 or k141_206_97 or k141_247_12 or k141_93_21 | -
GLCURt2rpp: D-glucuronate transport via proton symport, reversible (periplasm) | D-Glucuronate [periplasm] + H+ [periplasm] => D-Glucuronate [cytosol] + H+ [cytosol] | several | - | k141_135_58 or k141_184_3 or (k141_167_68 and k141_89_105) | -
GLCabcpp: D-glucose transport via ABC system (periplasm) | ATP [cytosol] + D-Glucose [periplasm] + H2O [cytosol] => ADP [cytosol] + D-Glucose [cytosol] + H+ [cytosol] + Phosphate [cytosol] | several | 3.6.3.17 | (k141_21_21 and k141_21_22) or (k141_144_64 and k141_144_65 and k141_144_66) | -
GLCt2pp: D-glucose transport in via proton symport (periplasm) | D-Glucose [periplasm] + H+ [periplasm] => D-Glucose [cytosol] + H+ [cytosol] | several | - | k141_138_21 or k141_89_92 | -
GLNabcpp: L-glutamine transport via ABC system (periplasm) | ATP [cytosol] + L-Glutamine [periplasm] + H2O [cytosol] => ADP [cytosol] + L-Glutamine [cytosol] + H+ [cytosol] + Phosphate [cytosol] | several | 3.6.3.21 | (k141_125_1 and k141_87_34) or (k141_227_5 and k141_227_6 and k141_227_7) | -
GLUabcpp: L-glutamate transport via ABC system (periplasm) | ATP [cytosol] + L-Glutamate [periplasm] + H2O [cytosol] => ADP [cytosol] + L-Glutamate [cytosol] + H+ [cytosol] + Phosphate [cytosol] | several | 3.6.3.21 | (k141_125_1 and k141_125_2 and k141_125_3 and k141_125_4) or (k141_188_3 and k141_188_4 and k141_188_5 and k141_188_6) | -
GLUABUTt7pp: 4-aminobutyrate/glutamate antiport (periplasm) | 4-Aminobutanoate [cytosol] + L-Glutamate [periplasm] <=> 4-Aminobutanoate [periplasm] + L-Glutamate [cytosol] | several | - | k141_129_2 | -
ABUTt2pp: 4-aminobutyrate transport in via proton symport (periplasm) | 4-Aminobutanoate [periplasm] + H+ [periplasm] => 4-Aminobutanoate [cytosol] + H+ [cytosol] | several | - | k141_31_34 | -
GLUt2rpp: L-glutamate transport via proton symport, reversible (periplasm) | L-Glutamate [periplasm] + H+ [periplasm] => L-Glutamate [cytosol] + H+ [cytosol] | several | - | k141_138_71 or k141_167_68 | -
GLUt4pp: Na+/glutamate symport (periplasm) | L-Glutamate [periplasm] + Sodium [periplasm] => L-Glutamate [cytosol] + Sodium [cytosol] | several | - | k141_167_68 or k141_206_59 | -
GLYALDtpp: Glyceraldehyde facilitated diffusion (periplasm) | D-Glyceraldehyde [periplasm] <=> D-Glyceraldehyde [cytosol] | several | - | k141_135_41 | -
GLYC2Pabcpp: Sn-Glycerol 2-phosphate transport via ABC system (periplasm) | ATP [cytosol] + Glycerol 2-phosphate [periplasm] + H2O [cytosol] => ADP [cytosol] + Glycerol 2-phosphate [cytosol] + H+ [cytosol] + Phosphate [cytosol] | several | - | k141_21_21 and k141_21_22 and k141_21_23 and k141_21_24 | -
GLYC3Pabcpp: Sn-Glycerol 3-phosphate transport via ABC system (periplasm) | ATP [cytosol] + Glycerol 3-phosphate [periplasm] + H2O [cytosol] => ADP [cytosol] + Glycerol 3-phosphate [cytosol] + H+ [cytosol] + Phosphate [cytosol] | several | 3.6.3.20 | k141_21_21 and k141_21_22 and k141_21_23 and k141_21_24 | -
GLYC3Pt6pp: Glycerol-3-phosphate : phosphate antiporter (periplasm) | Glycerol 3-phosphate [periplasm] + Phosphate [cytosol] => Glycerol 3-phosphate [cytosol] + Phosphate [periplasm] | several | - | k141_106_35 | -
GLYCAt2rpp: D-glycerate transport via proton symport, reversible (periplasm) | (R)-Glycerate [periplasm] + H+ [periplasm] => (R)-Glycerate [cytosol] + H+ [cytosol] | several | - | k141_247_12 or k141_93_21 | -
GLYCLTt2rpp: Glycolate transport via proton symport, reversible (periplasm) | Glycolate [periplasm] + H+ [periplasm] => Glycolate [cytosol] + H+ [cytosol] | several | - | k141_206_10 or k141_28_97 | -
GLYCLTt4pp: Glycolate transport via sodium symport (periplasm) | Glycolate [periplasm] + Sodium [periplasm] => Glycolate [cytosol] + Sodium [cytosol] | several | - | k141_138_61 | -
GLYCtpp: Glycerol transport via channel (periplasm) | Glycerol [cytosol] <=> Glycerol [periplasm] | several | - | k141_135_41 (can also be spontaneous) | -
GUAt2pp: Guanine transport in via proton symport (periplasm) | Guanine [periplasm] + H+ [periplasm] => Guanine [cytosol] + H+ [cytosol] | several | - | k141_206_119 or k141_206_60 or k141_206_70 or k141_89_24 | -
GUAtpp: Guanine transport via diffusion (periplasm) | Guanine [periplasm] <=> Guanine [cytosol] | several | - | k141_138_58 or k141_206_60 or k141_89_21 | -
H2Otpp: H2O transport via diffusion (periplasm) | H2O [periplasm] <=> H2O [cytosol] | several | - | k141_36_15 (can also be spontaneous) | -
H2St1pp: H2s transport (periplasm) | Hydrogen sulfide [cytosol] => Hydrogen sulfide [periplasm] | several | - | none (spontaneous) | -
H2tpp: Hydrogen transport diffusion (periplasm) | Hydrogen [periplasm] <=> Hydrogen [cytosol] | several | - | (k141_22_64 and k141_33_93) (can also be spontaneous) | -
HAT40tpp: S 3 Hydroxyacetylthio acid transport diffusion C40   periplasm | 3 Hydroxy 4 acetylthiobutanoic acid [periplasm] <=> 3 Hydroxy 4 acetylthiobutanoic acid [cytosol] | several | - | - | -
HCINNMt2rpp: 3-hydroxycinnamic acid transport via proton symport, reversible (periplasm) | 3-hydroxycinnamic acid [periplasm] + H+ [periplasm] => 3-hydroxycinnamic acid [cytosol] + H+ [cytosol] | several | - | k141_234_11 | -
HEXt2rpp: Hexanoate transport via proton symport, reversible (periplasm) | H+ [periplasm] + Hexanoate (n-C6:0) [periplasm] => H+ [cytosol] + Hexanoate (n-C6:0) [cytosol] | several | - | k141_106_52 | -
HG2tppi: Mercury  Hg2  transport via diffusion  periplasm to cytoplasm | Mercury charged 2 [periplasm] => Mercury charged 2 [cytosol] | several | - | - | -
HISabcpp: L-histidine transport via ABC system (periplasm) | ATP [cytosol] + H2O [cytosol] + L-Histidine [periplasm] => ADP [cytosol] + H+ [cytosol] + L-Histidine [cytosol] + Phosphate [cytosol] | several | 3.6.3.21 | (k141_21_25 and k141_21_26 and k141_21_27) or (k141_125_1 and k141_125_2 and k141_125_3 and k141_125_4) or (k141_33_67 and k141_33_68 and k141_33_69 and k141_33_70) | -
HISt2rpp: L-histidine reversible transport via proton symport (periplasm) | H+ [periplasm] + L-Histidine [periplasm] => H+ [cytosol] + L-Histidine [cytosol] | several | - | k141_21_44 or k141_7_30 | -
HOMt2pp: L-homoserineserine efflux via proton symport | H+ [periplasm] + L-Homoserine [cytosol] => H+ [cytosol] + L-Homoserine [periplasm] | several | - | k141_193_21 or k141_227_9 | -
HPPPNt2rpp: 3-(3-hydroxyphenyl)propionate transport via proton symport, reversible (periplasm) | 3-(3-hydroxy-phenyl)propionate [periplasm] + H+ [periplasm] => 3-(3-hydroxy-phenyl)propionate [cytosol] + H+ [cytosol] | several | - | k141_234_11 | -
HXANt2pp: Hypoxanthine transport in via proton symport (periplasm) | H+ [periplasm] + Hypoxanthine [periplasm] => H+ [cytosol] + Hypoxanthine [cytosol] | several | - | k141_206_119 or k141_206_70 | -
HYXNtpp: Hypoxanthine transport (periplasm) | Hypoxanthine [periplasm] <=> Hypoxanthine [cytosol] | several | - | k141_138_58 or k141_89_21 | -
ICITt_kt: Isocitrate transport in via proton symport | H+ [periplasm] + Isocitrate [periplasm] => H+ [cytosol] + Isocitrate [cytosol] | several | - | k141_275_13 | -
IDONt2rpp: L-idonate transport via proton symport, reversible (periplasm) | H+ [periplasm] + L-Idonate [periplasm] => H+ [cytosol] + L-Idonate [cytosol] | several | 3.6.3 | k141_167_9 | -
INDOLEt2pp: Indole transport via proton symport, irreversible (periplasm) | H+ [periplasm] + Indole [periplasm] => H+ [cytosol] + Indole [cytosol] | several | - | k141_30_89 or (k141_126_4 and k141_30_89) or (k141_28_31 and k141_66_2) or (k141_30_88 and k141_66_2) or (k141_125_7 and k141_28_31 and k141_66_2) | -
INDOLEt2rpp: Indole transport via proton symport, reversible (periplasm) | H+ [periplasm] + Indole [periplasm] => H+ [cytosol] + Indole [cytosol] | several | - | k141_38_11 | -
INOSTt4pp: Na+/myo-inositol symporter (periplasm) | Myo-Inositol [periplasm] + Sodium [periplasm] => Myo-Inositol [cytosol] + Sodium [cytosol] | several | - | k141_206_85 | -
ISETACabcpp: Isethionate transport via ABC system (periplasm) | ATP [cytosol] + H2O [cytosol] + Isethionic acid [periplasm] => ADP [cytosol] + H+ [cytosol] + Isethionic acid [cytosol] + Phosphate [cytosol] | several | - | k141_22_28 or k141_234_21 or (k141_22_25 and k141_22_28) or (k141_234_21 and k141_234_22) or (k141_22_25 and k141_22_26 and k141_22_28) or (k141_234_19 and k141_234_21 and k141_234_22) | -
LALADGLUtpp: L-alanyl-D-glutamate transport in via proton symport (periplasm) | L-alanine-D-glutamate [periplasm] + H+ [periplasm] => L-alanine-D-glutamate [cytosol] + H+ [cytosol] | several | - | k141_126_23 or k141_138_127 or k141_16_35 or k141_264_32 | -
LALALGLUtpp: L-alanyl-L-glutamate transport in via proton symport (periplasm) | L-alanine-L-glutamate [periplasm] + H+ [periplasm] => L-alanine-L-glutamate [cytosol] + H+ [cytosol] | several | - | k141_126_23 or k141_138_127 or k141_16_35 or k141_264_32 | -
LIPOt2pp: Lipoate transport via proton symport (periplasm) | H+ [periplasm] + Lipoate [periplasm] => H+ [cytosol] + Lipoate [cytosol] | several | - | - | -
LYXt2pp: L-Lyxose transport via proton symport (periplasm) | H+ [periplasm] + L-Lyxose [periplasm] => H+ [cytosol] + L-Lyxose [cytosol] | several | - | k141_135_60 | -
L_LACt2rpp: L-lactate reversible transport via proton symport (periplasm) | H+ [periplasm] + L-Lactate [periplasm] => H+ [cytosol] + L-Lactate [cytosol] | several | - | k141_206_10 or k141_28_97 | -
MALDt2_2pp: D-Malate transport via proton symport (2 H) (periplasm) | 2 H+ [periplasm] + D-Malate [periplasm] => 2 H+ [cytosol] + D-Malate [cytosol] | several | - | k141_182_69 | -
MALTHXabcpp: Maltohexaose transport via ABC system (periplasm) | ATP [cytosol] + H2O [cytosol] + Maltohexaose [periplasm] => ADP [cytosol] + H+ [cytosol] + Maltohexaose [cytosol] + Phosphate [cytosol] | several | - | k141_138_22 and k141_138_23 and k141_138_24 and k141_138_26 | -
MALTPTabcpp: Maltopentaose transport via ABC system (periplasm) | ATP [cytosol] + H2O [cytosol] + Maltopentaose [periplasm] => ADP [cytosol] + H+ [cytosol] + Maltopentaose [cytosol] + Phosphate [cytosol] | several | - | k141_138_22 and k141_138_23 and k141_138_24 and k141_138_26 | -
MALTTRabcpp: Maltotriose transport via ABC system (periplasm) | ATP [cytosol] + H2O [cytosol] + Maltotriose [periplasm] => ADP [cytosol] + H+ [cytosol] + Maltotriose [cytosol] + Phosphate [cytosol] | several | 3.6.3 | k141_138_22 and k141_138_23 and k141_138_24 and k141_138_26 | -
MALTTTRabcpp: Maltotetraose transport via ABC system (periplasm) | ATP [cytosol] + H2O [cytosol] + Maltotetraose [periplasm] => ADP [cytosol] + H+ [cytosol] + Maltotetraose [cytosol] + Phosphate [cytosol] | several | 3.6.3 | k141_138_22 and k141_138_23 and k141_138_24 and k141_138_26 | -
MALTabcpp: Maltose transport via ABC system (periplasm) | ATP [cytosol] + H2O [cytosol] + Maltose [periplasm] => ADP [cytosol] + H+ [cytosol] + Maltose [cytosol] + Phosphate [cytosol] | several | 3.6.3.19 | k141_138_22 and k141_138_23 and k141_138_24 and k141_138_26 | -
MALt2_2pp: Malate transport via proton symport (2 H) (periplasm) | 2 H+ [periplasm] + L-Malate [periplasm] => 2 H+ [cytosol] + L-Malate [cytosol] | several | - | k141_182_69 | -
MALt2_3pp: Malate transport via proton symport (3 H) (periplasm) | 3 H+ [periplasm] + L-Malate [periplasm] => 3 H+ [cytosol] + L-Malate [cytosol] | several | - | k141_138_119 or k141_167_134 | -
MAN6Pt6_2pp: Mannose-6-phosphate transport via phosphate antiport (periplasm) | D-Mannose 6-phosphate [periplasm] + 2 Phosphate [cytosol] => D-Mannose 6-phosphate [cytosol] + 2 Phosphate [periplasm] | several | - | k141_206_72 | -
MEOHtrpp: Methanol reversible transport via diffusion (periplasm) | Methanol [periplasm] <=> Methanol [cytosol] | several | - | none (spontaneous) | -
METDabcpp: D-methionine transport via ABC system (periplasm) | ATP [cytosol] + H2O [cytosol] + D-Methionine [periplasm] => ADP [cytosol] + H+ [cytosol] + D-Methionine [cytosol] + Phosphate [cytosol] | several | - | (k141_219_2 and k141_219_3) or (k141_219_2 and k141_219_3 and k141_219_4) | -
METGLCURt2pp: 1-O-methyl-Beta-D-glucuronate transport via proton symport (periplasm) | H+ [periplasm] + 1-O-methyl-Beta-D-glucuronate [periplasm] => H+ [cytosol] + 1-O-methyl-Beta-D-glucuronate [cytosol] | several | - | k141_34_6 | -
METSOX1abcpp: L-methionine S-oxide transport via ABC system (periplasm) | ATP [cytosol] + H2O [cytosol] + L-Methionine Sulfoxide [periplasm] => ADP [cytosol] + H+ [cytosol] + L-Methionine Sulfoxide [cytosol] + Phosphate [cytosol] | several | - | - | -
METSOX2abcpp: L-methionine R-oxide transport via ABC system (periplasm) | ATP [cytosol] + H2O [cytosol] + L-methionine-R-sulfoxide [periplasm] => ADP [cytosol] + H+ [cytosol] + L-methionine-R-sulfoxide [cytosol] + Phosphate [cytosol] | several | - | - | -
MGt2pp: Magnesium transport in via proton symport (periplasm) | H+ [periplasm] + Magnesium [periplasm] => H+ [cytosol] + Magnesium [cytosol] | several | - | k141_193_29 | -
MMETt2pp: S-methylmethionine permease (periplasm) | H+ [periplasm] + S-Methyl-L-methionine [periplasm] => H+ [cytosol] + S-Methyl-L-methionine [cytosol] | several | - | k141_144_58 | -
MSO3abcpp: Methanesulfonate transport via ABC system (periplasm) | ATP [cytosol] + H2O [cytosol] + Methanesulfonate [periplasm] => ADP [cytosol] + H+ [cytosol] + Methanesulfonate [cytosol] + Phosphate [cytosol] | several | - | k141_22_28 or k141_234_21 or (k141_22_25 and k141_22_28) or (k141_234_21 and k141_234_22) or (k141_22_25 and k141_22_26 and k141_22_28) or (k141_234_19 and k141_234_21 and k141_234_22) | -
M_XYLtpp: Passive diffusion | M-Xylene [periplasm] <=> M-Xylene [cytosol] | several | - | - | -
NACt1pp: Nicotinic acid transport via proton symport  periplasm | H+ [periplasm] + Nicotinate [periplasm] => H+ [cytosol] + Nicotinate [cytosol] | several | - | k141_106_27 | -
NH4t3pp: Ammonia transport out via proton antiport | H+ [periplasm] + Ammonium [cytosol] => H+ [cytosol] + Ammonium [periplasm] | several | - | k141_268_26 | -
NMNPtpp: NMN permease (periplasm) | NMN [periplasm] => NMN [cytosol] | several | - | k141_251_2 | -
NO3abcpp: Nitrate transport via ABC system (periplasm) | ATP [cytosol] + H2O [cytosol] + Nitrate [periplasm] => ADP [cytosol] + H+ [cytosol] + Nitrate [cytosol] + Phosphate [cytosol] | several | 3.6.3.26 | k141_22_25 or (k141_22_26 and k141_234_21) or (k141_234_21 and k141_234_22) | -
NO3t2pp: Nitrate transport in via proton symport (periplasm) | H+ [periplasm] + Nitrate [periplasm] => H+ [cytosol] + Nitrate [cytosol] | several | - | k141_179_11 | -
OAAt2_2pp: Oxaloacetate transport via proton symport 2 H  periplasm | 2 H+ [periplasm] + Oxaloacetate [periplasm] => 2 H+ [cytosol] + Oxaloacetate [cytosol] | several | - | k141_182_69 | -
OROTt2_2pp: Orotate transport via proton symport (2 H) (periplasm) | 2 H+ [periplasm] + Orotate [periplasm] => 2 H+ [cytosol] + Orotate [cytosol] | several | - | k141_182_69 | -
PA120abcpp: Phosphatidate transport via ABC system (n-C12:0, periplasm) | ATP [cytosol] + H2O [cytosol] + 1,2-didodecanoyl-sn-glycerol 3-phosphate [cytosol] => ADP [cytosol] + H+ [cytosol] + 1,2-didodecanoyl-sn-glycerol 3-phosphate [periplasm] + Phosphate [cytosol] | several | - | k141_22_6 | -
PA140abcpp: Phosphatidate transport via ABC system (n-C14:0, periplasm) | ATP [cytosol] + H2O [cytosol] + 1,2-ditetradecanoyl-sn-glycerol 3-phosphate [cytosol] => ADP [cytosol] + H+ [cytosol] + 1,2-ditetradecanoyl-sn-glycerol 3-phosphate [periplasm] + Phosphate [cytosol] | several | - | k141_22_6 | -
PA141abcpp: Phosphatidate transport via ABC system (n-C14:1, periplasm) | ATP [cytosol] + H2O [cytosol] + 1,2-ditetradec-7-enoyl-sn-glycerol 3-phosphate [cytosol] => ADP [cytosol] + H+ [cytosol] + 1,2-ditetradec-7-enoyl-sn-glycerol 3-phosphate [periplasm] + Phosphate [cytosol] | several | - | k141_22_6 | -
PA160abcpp: Phosphatidate transport via ABC system (n-C16:0, periplasm) | ATP [cytosol] + H2O [cytosol] + 1,2-dihexadecanoyl-sn-glycerol 3-phosphate [cytosol] => ADP [cytosol] + H+ [cytosol] + 1,2-dihexadecanoyl-sn-glycerol 3-phosphate [periplasm] + Phosphate [cytosol] | several | - | k141_22_6 | -
PA161abcpp: Phosphatidate transport via ABC system (n-C16:1, periplasm) | ATP [cytosol] + H2O [cytosol] + 1,2-dihexadec-9-enoyl-sn-glycerol 3-phosphate [cytosol] => ADP [cytosol] + H+ [cytosol] + 1,2-dihexadec-9-enoyl-sn-glycerol 3-phosphate [periplasm] + Phosphate [cytosol] | several | - | k141_22_6 | -
PA180abcpp: Phosphatidate transport via ABC system (n-C18:0, periplasm) | ATP [cytosol] + H2O [cytosol] + 1,2-dioctadecanoyl-sn-glycerol 3-phosphate [cytosol] => ADP [cytosol] + H+ [cytosol] + 1,2-dioctadecanoyl-sn-glycerol 3-phosphate [periplasm] + Phosphate [cytosol] | several | - | k141_22_6 | -
PA181abcpp: Phosphatidate transport via ABC system (n-C18:1, periplasm) | ATP [cytosol] + H2O [cytosol] + 1,2-dioctadec-11-enoyl-sn-glycerol 3-phosphate [cytosol] => ADP [cytosol] + H+ [cytosol] + 1,2-dioctadec-11-enoyl-sn-glycerol 3-phosphate [periplasm] + Phosphate [cytosol] | several | - | k141_22_6 | -
PACt3: Phenylacetic acid transport via sodium symport MSF | Sodium [periplasm] + Phenylacetic acid [periplasm] <=> Sodium [cytosol] + Phenylacetic acid [cytosol] | several | - | k141_138_61 | -
PE120abcpp: Phosphatidylethanolamine transport via ABC system (n-C12:0, periplasm) | ATP [cytosol] + H2O [cytosol] + Phosphatidylethanolamine (didodecanoyl, n-C12:0) [cytosol] => ADP [cytosol] + H+ [cytosol] + Phosphatidylethanolamine (didodecanoyl, n-C12:0) [periplasm] + Phosphate [cytosol] | several | - | k141_22_6 | -
PE140abcpp: Phosphatidylethanolamine transport via ABC system (n-C14:0, periplasm) | ATP [cytosol] + H2O [cytosol] + Phosphatidylethanolamine (ditetradecanoyl, n-C14:0) [cytosol] => ADP [cytosol] + H+ [cytosol] + Phosphatidylethanolamine (ditetradecanoyl, n-C14:0) [periplasm] + Phosphate [cytosol] | several | - | k141_22_6 | -
PE141abcpp: Phosphatidylethanolamine transport via ABC system (n-C14:1, periplasm) | ATP [cytosol] + H2O [cytosol] + Phosphatidylethanolamine (ditetradec-7-enoyl, n-C14:1) [cytosol] => ADP [cytosol] + H+ [cytosol] + Phosphatidylethanolamine (ditetradec-7-enoyl, n-C14:1) [periplasm] + Phosphate [cytosol] | several | - | k141_22_6 | -
PE160abcpp: Phosphatidylethanolamine transport via ABC system (n-C16:0, periplasm) | ATP [cytosol] + H2O [cytosol] + Phosphatidylethanolamine (dihexadecanoyl, n-C16:0) [cytosol] => ADP [cytosol] + H+ [cytosol] + Phosphatidylethanolamine (dihexadecanoyl, n-C16:0) [periplasm] + Phosphate [cytosol] | several | - | k141_22_6 | -
PE161abcpp: Phosphatidylethanolamine transport via ABC system (n-C16:1, periplasm) | ATP [cytosol] + H2O [cytosol] + Phosphatidylethanolamine (dihexadec-9enoyl, n-C16:1) [cytosol] => ADP [cytosol] + H+ [cytosol] + Phosphatidylethanolamine (dihexadec-9enoyl, n-C16:1) [periplasm] + Phosphate [cytosol] | several | - | k141_22_6 | -
PE180abcpp: Phosphatidylethanolamine transport via ABC system (n-C18:0, periplasm) | ATP [cytosol] + H2O [cytosol] + Phosphatidylethanolamine (dioctadecanoyl, n-C18:0) [cytosol] => ADP [cytosol] + H+ [cytosol] + Phosphatidylethanolamine (dioctadecanoyl, n-C18:0) [periplasm] + Phosphate [cytosol] | several | - | k141_22_6 | -
PE181abcpp: Phosphatidylethanolamine transport via ABC system (n-C18:1, periplasm) | ATP [cytosol] + H2O [cytosol] + Phosphatidylethanolamine (dioctadec-11-enoyl, n-C18:1) [cytosol] => ADP [cytosol] + H+ [cytosol] + Phosphatidylethanolamine (dioctadec-11-enoyl, n-C18:1) [periplasm] + Phosphate [cytosol] | several | - | k141_22_6 | -
PEPt6pp: Phosphoenolpyruvate phosphate antiporter periplasm | Phosphoenolpyruvate [periplasm] + Phosphate [cytosol] => Phosphoenolpyruvate [cytosol] + Phosphate [periplasm] | several | - | k141_206_72 | -
ACGAptspp: N-Acetyl-D-glucosamine transport via PEP:Pyr PTS  (periplasm) | N-Acetyl-D-glucosamine [periplasm] + Phosphoenolpyruvate [cytosol] => N-Acetyl-D-glucosamine 6-phosphate [cytosol] + Pyruvate [cytosol] | several | - | (k141_188_18 and k141_45_3) or (k141_188_18 and k141_45_2 and k141_45_3) or (k141_268_93 and k141_45_1 and k141_45_3) or (k141_268_93 and k141_45_1 and k141_45_2 and k141_45_3) | -
ACMANAptspp: N-acetyl-D-mannosamine transport via PTS  (periplasm) | N-Acetyl-D-mannosamine [periplasm] + Phosphoenolpyruvate [cytosol] => N-Acetyl-D-mannosamine 6-phosphate [cytosol] + Pyruvate [cytosol] | several | - | (k141_152_21 and k141_152_22 and k141_152_23 and k141_45_3) or (k141_152_21 and k141_152_22 and k141_152_23 and k141_45_2 and k141_45_3) | -
ACMUMptspp: N-acetylmuramate transport via PEP:Pyr PTS (periplasm) | N-Acetylmuramate [periplasm] + Phosphoenolpyruvate [cytosol] => N-acetylmuramate 6-phosphate [cytosol] + Pyruvate [cytosol] | several | - | (k141_45_1 and k141_45_2 and k141_45_3) or (k141_27_12 and k141_45_1 and k141_45_2 and k141_45_3) | -
ARBTptspp: Arbutin transport via PEP:Pyr PTS (periplasm) | Arbutin [periplasm] + Phosphoenolpyruvate [cytosol] => Arbutin 6-phosphate [cytosol] + Pyruvate [cytosol] | several | - | (k141_263_7 and k141_45_2 and k141_45_3) or (k141_31_80 and k141_45_2 and k141_45_3) or (k141_31_81 and k141_45_2 and k141_45_3) | -
ASCBptspp: L-ascorbate transport via PEP:Pyr PTS (periplasm) | L-Ascorbate [periplasm] + Phosphoenolpyruvate [cytosol] => L-ascorbate-6-phosphate [cytosol] + Pyruvate [cytosol] | several | - | (k141_167_78 and k141_167_79 and k141_45_2 and k141_45_3) or (k141_167_78 and k141_167_79 and k141_167_80 and k141_45_2 and k141_45_3) | -
CELBpts: Cellobiose transport via PEPPyr PTS | Cellobiose [extracellular space] + Phosphoenolpyruvate [cytosol] => 6-Phospho-beta-D-glucosyl-(1,4)-D-glucose [cytosol] + Pyruvate [cytosol] | several | - | k141_45_2 or (k141_254_53 and k141_45_2) or (k141_254_52 and k141_254_53 and k141_45_2) or (k141_254_52 and k141_254_54 and k141_45_2) or (k141_31_80 and k141_45_2 and k141_45_3) or (k141_254_52 and k141_254_53 and k141_254_54 and k141_45_2) or (k141_254_52 and k141_254_53 and k141_254_54 and k141_45_2 and k141_45_3) | -
CHTBSptspp: Chitobiose transport via PEP:Pyr PTS (periplasm) | N,N'-diacetylchitobiose [periplasm] + Phosphoenolpyruvate [cytosol] => Diacetylchitobiose-6-phosphate [cytosol] + Pyruvate [cytosol] | several | - | k141_45_2 or (k141_254_52 and k141_254_53 and k141_254_54 and k141_45_2 and k141_45_3) | -
FRUpts2pp: Fructose transport via PEP:Pyr PTS (f6p generating) (periplasm) | D-Fructose [periplasm] + Phosphoenolpyruvate [cytosol] => D-Fructose 6-phosphate [cytosol] + Pyruvate [cytosol] | several | - | (k141_152_21 and k141_152_22 and k141_152_23 and k141_45_3) or (k141_152_21 and k141_152_22 and k141_152_23 and k141_45_2 and k141_45_3) | -
FRUptspp: D-fructose transport via PEP:Pyr PTS (periplasm) | D-Fructose [periplasm] + Phosphoenolpyruvate [cytosol] => D-Fructose 1-phosphate [cytosol] + Pyruvate [cytosol] | several | - | (k141_144_47 and k141_45_2) or (k141_144_45 and k141_144_47 and k141_45_3) or (k141_144_45 and k141_144_47 and k141_45_2 and k141_45_3) | -
GALTptspp: Galactitol transport via PEP:Pyr PTS (periplasm) | Galactitol [periplasm] + Phosphoenolpyruvate [cytosol] => Galactitol 1-phosphate [cytosol] + Pyruvate [cytosol] | several | - | (k141_123_37 and k141_123_38 and k141_45_2 and k141_45_3) or (k141_123_37 and k141_123_38 and k141_123_39 and k141_45_2 and k141_45_3) | -
GAMptspp: D-glucosamine transport via PEP:Pyr PTS (periplasm) | D-Glucosamine [periplasm] + Phosphoenolpyruvate [cytosol] => D-Glucosamine 6-phosphate [cytosol] + Pyruvate [cytosol] | several | - | (k141_152_21 and k141_152_22 and k141_152_23 and k141_45_3) or (k141_152_21 and k141_152_22 and k141_152_23 and k141_45_2 and k141_45_3) | -
GLCptspp: D-glucose transport via PEP:Pyr PTS (periplasm) | D-Glucose [periplasm] + Phosphoenolpyruvate [cytosol] => D-Glucose 6-phosphate [cytosol] + Pyruvate [cytosol] | several | - | (k141_45_1 and k141_45_3) or (k141_268_93 and k141_45_1 and k141_45_3) or (k141_45_1 and k141_45_2 and k141_45_3) or (k141_152_21 and k141_152_22 and k141_152_23 and k141_45_3) or (k141_162_2 and k141_45_1 and k141_45_2 and k141_45_3) or (k141_268_93 and k141_45_1 and k141_45_2 and k141_45_3) or (k141_152_21 and k141_152_22 and k141_152_23 and k141_45_2 and k141_45_3) | -
MALTptspp: Maltose transport via PEP:Pyr PTS (periplasm) | Maltose [periplasm] + Phosphoenolpyruvate [cytosol] => Maltose 6'-phosphate [cytosol] + Pyruvate [cytosol] | several | - | (k141_45_1 and k141_45_3) or (k141_45_1 and k141_45_2 and k141_45_3) or (k141_162_2 and k141_45_1 and k141_45_2 and k141_45_3) | -
MANGLYCptspp: 2-O-alpha-mannosyl-D-glycerate transport via PEP:Pyr PTS (periplasm) | 2(alpha-D-Mannosyl)-D-glycerate [periplasm] + Phosphoenolpyruvate [cytosol] => 2(alpha-D-Mannosyl-6-phosphate)-D-glycerate [cytosol] + Pyruvate [cytosol] | several | - | k141_16_13 and k141_45_2 and k141_45_3 | -
MANptspp: D-mannose transport via PEP:Pyr PTS (periplasm) | D-Mannose [periplasm] + Phosphoenolpyruvate [cytosol] => D-Mannose 6-phosphate [cytosol] + Pyruvate [cytosol] | several | - | (k141_152_21 and k141_152_22 and k141_152_23 and k141_45_3) or (k141_152_21 and k141_152_22 and k141_152_23 and k141_45_2 and k141_45_3) | -
MNLptspp: Mannitol transport via PEP:Pyr PTS (periplasm) | D-Mannitol [periplasm] + Phosphoenolpyruvate [cytosol] => D-Mannitol 1-phosphate [cytosol] + Pyruvate [cytosol] | several | - | (k141_206_5 and k141_45_3) or (k141_206_5 and k141_45_2 and k141_45_3) or (k141_45_2 and k141_45_3 and k141_89_75 and k141_89_76) or (k141_31_67 and k141_31_68 and k141_31_69 and k141_45_2 and k141_45_3) | -
SBTptspp: D-sorbitol transport via PEP:Pyr PTS (periplasm) | Phosphoenolpyruvate [cytosol] + D-Sorbitol [periplasm] => Pyruvate [cytosol] + D-Sorbitol 6-phosphate [cytosol] | several | - | k141_31_67 and k141_31_68 and k141_31_69 and k141_45_2 and k141_45_3 | -
SUCptspp: Sucrose transport via PEP:Pyr  (periplasm) | Phosphoenolpyruvate [cytosol] + Sucrose [periplasm] => Pyruvate [cytosol] + Sucrose 6-phosphate [cytosol] | several | - | k141_167_31 or (k141_45_1 and k141_45_2 and k141_45_3) or (k141_27_12 and k141_45_1 and k141_45_2 and k141_45_3) | -
TAGptspp: D Tagatose transport via PEPPyr PTS periplasm | Phosphoenolpyruvate [cytosol] + D-Tagatose [periplasm] => Pyruvate [cytosol] + D-Tagatose-1-phosphate [cytosol] | several | - | k141_144_45 and k141_144_47 and k141_45_2 | -
TREptspp: Trehalose transport via PEP:Pyr PTS (periplasm) | Phosphoenolpyruvate [cytosol] + Trehalose [periplasm] => Pyruvate [cytosol] + Alpha,alpha'-Trehalose 6-phosphate [cytosol] | several | 2.7.1.69 | k141_206_89 or (k141_167_31 and k141_45_1 and k141_45_3) or (k141_45_1 and k141_45_2 and k141_45_3) or (k141_167_31 and k141_45_1 and k141_45_2 and k141_45_3) | -
PG120abcpp: Phosphatidylglycerol transport via ABC system (n-C12:0, periplasm) | ATP [cytosol] + H2O [cytosol] + Phosphatidylglycerol (didodecanoyl, n-C12:0) [cytosol] => ADP [cytosol] + H+ [cytosol] + Phosphatidylglycerol (didodecanoyl, n-C12:0) [periplasm] + Phosphate [cytosol] | several | - | k141_22_6 | -
PG140abcpp: Phosphatidylglycerol transport via ABC system (n-C14:0, periplasm) | ATP [cytosol] + H2O [cytosol] + Phosphatidylglycerol (ditetradecanoyl, n-C14:0) [cytosol] => ADP [cytosol] + H+ [cytosol] + Phosphatidylglycerol (ditetradecanoyl, n-C14:0) [periplasm] + Phosphate [cytosol] | several | - | k141_22_6 | -
PG141abcpp: Phosphatidylglycerol transport via ABC system (n-C14:1, periplasm) | ATP [cytosol] + H2O [cytosol] + Phosphatidylglycerol (ditetradec-7-enoyl, n-C14:1) [cytosol] => ADP [cytosol] + H+ [cytosol] + Phosphatidylglycerol (ditetradec-7-enoyl, n-C14:1) [periplasm] + Phosphate [cytosol] | several | - | k141_22_6 | -
PG160abcpp: Phosphatidylglycerol transport via ABC system (n-C16:0, periplasm) | ATP [cytosol] + H2O [cytosol] + Phosphatidylglycerol (dihexadecanoyl, n-C16:0) [cytosol] => ADP [cytosol] + H+ [cytosol] + Phosphatidylglycerol (dihexadecanoyl, n-C16:0) [periplasm] + Phosphate [cytosol] | several | - | k141_22_6 | -
PG161abcpp: Phosphatidylglycerol transport via ABC system (n-C16:1, periplasm) | ATP [cytosol] + H2O [cytosol] + Phosphatidylglycerol (dihexadec-9-enoyl, n-C16:1) [cytosol] => ADP [cytosol] + H+ [cytosol] + Phosphatidylglycerol (dihexadec-9-enoyl, n-C16:1) [periplasm] + Phosphate [cytosol] | several | - | k141_22_6 | -
PG180abcpp: Phosphatidylglycerol transport via ABC system (n-C18:0, periplasm) | ATP [cytosol] + H2O [cytosol] + Phosphatidylglycerol (dioctadecanoyl, n-C18:0) [cytosol] => ADP [cytosol] + H+ [cytosol] + Phosphatidylglycerol (dioctadecanoyl, n-C18:0) [periplasm] + Phosphate [cytosol] | several | - | k141_22_6 | -
PG181abcpp: Phosphatidylglycerol transport via ABC system (n-C18:1, periplasm) | ATP [cytosol] + H2O [cytosol] + Phosphatidylglycerol (dioctadec-11-enoyl, n-C18:1) [cytosol] => ADP [cytosol] + H+ [cytosol] + Phosphatidylglycerol (dioctadec-11-enoyl, n-C18:1) [periplasm] + Phosphate [cytosol] | several | - | k141_22_6 | -
PGP120abcpp: Phosphatidylglycerophosphate transport via ABC system (n-C12:0, periplasm) | ATP [cytosol] + H2O [cytosol] + Phosphatidylglycerophosphate (didodecanoyl, n-C12:0) [cytosol] => ADP [cytosol] + H+ [cytosol] + Phosphatidylglycerophosphate (didodecanoyl, n-C12:0) [periplasm] + Phosphate [cytosol] | several | - | k141_22_6 | -
PGP140abcpp: Phosphatidylglycerophosphate transport via ABC system (n-C14:0, periplasm) | ATP [cytosol] + H2O [cytosol] + Phosphatidylglycerophosphate (ditetradecanoyl, n-C14:0) [cytosol] => ADP [cytosol] + H+ [cytosol] + Phosphatidylglycerophosphate (ditetradecanoyl, n-C14:0) [periplasm] + Phosphate [cytosol] | several | - | k141_22_6 | -
PGP141abcpp: Phosphatidylglycerophosphate transport via ABC system (n-C14:1, periplasm) | ATP [cytosol] + H2O [cytosol] + Phosphatidylglycerophosphate (ditetradec-7-enoyl, n-C14:1) [cytosol] => ADP [cytosol] + H+ [cytosol] + Phosphatidylglycerophosphate (ditetradec-7-enoyl, n-C14:1) [periplasm] + Phosphate [cytosol] | several | - | k141_22_6 | -
PGP160abcpp: Phosphatidylglycerophosphate transport via ABC system (n-C16:0, periplasm) | ATP [cytosol] + H2O [cytosol] + Phosphatidylglycerophosphate (dihexadecanoyl, n-C16:0) [cytosol] => ADP [cytosol] + H+ [cytosol] + Phosphatidylglycerophosphate (dihexadecanoyl, n-C16:0) [periplasm] + Phosphate [cytosol] | several | - | k141_22_6 | -
PGP161abcpp: Phosphatidylglycerophosphate transport via ABC system (n-C16:1, periplasm) | ATP [cytosol] + H2O [cytosol] + Phosphatidylglycerophosphate (dihexadec-9-enoyl, n-C16:1) [cytosol] => ADP [cytosol] + H+ [cytosol] + Phosphatidylglycerophosphate (dihexadec-9-enoyl, n-C16:1) [periplasm] + Phosphate [cytosol] | several | - | k141_22_6 | -
PGP180abcpp: Phosphatidylglycerophosphate transport via ABC system (n-C18:0, periplasm) | ATP [cytosol] + H2O [cytosol] + Phosphatidylglycerophosphate (dioctadecanoyl, n-C18:0) [cytosol] => ADP [cytosol] + H+ [cytosol] + Phosphatidylglycerophosphate (dioctadecanoyl, n-C18:0) [periplasm] + Phosphate [cytosol] | several | - | k141_22_6 | -
PGP181abcpp: Phosphatidylglycerophosphate transport via ABC system (n-C18:1, periplasm) | ATP [cytosol] + H2O [cytosol] + Phosphatidylglycerophosphate (dioctadec-11-enoyl, n-C18:1) [cytosol] => ADP [cytosol] + H+ [cytosol] + Phosphatidylglycerophosphate (dioctadec-11-enoyl, n-C18:1) [periplasm] + Phosphate [cytosol] | several | - | k141_22_6 | -
PIt7ipp: Phosphate transport in via three Na+ symporter (periplasm) | 3 Sodium [periplasm] + Phosphate [periplasm] => 3 Sodium [cytosol] + Phosphate [cytosol] | several | - | k141_138_10 | -